EMBL GEMs Tyzzerella nexilis DSM 1787: Lysine biosynthesis
Organism: Tyzzerella nexilis DSM 1787
3 reactions and 2 genes.
The model file names no subsystems; reactions are grouped by the subsystem or pathway that their identifiers have in BiGG, VMH, KEGG or MetaCyc, so a group may be only a fragment of its pathway.

reaction | equation | compartment | EC | gene rule | PMID
L-2,3,4,5-tetrahydrodipicolinate N2-acetyltransferase | Acetyl-CoA + H2O + 2,3,4,5-Tetrahydrodipicolinate => CoA + N-Acetyl-L-2-amino-6-oxopimelate | cytosol | 2.3.1.89 | AC6I4R_RS13530 [WP_004611157_1] | -
E N-acetyl-L,L-diaminopimelate aminotransferase | L-Glutamate + N-Acetyl-L-2-amino-6-oxopimelate <=> 2-Oxoglutarate + N6-Acetyl-LL-2,6-diaminoheptanedioate | cytosol | 2.6.1.- | WP_022249920.1 | -
N-acetyl-L,L-diaminopimelate deacetylase | H2O + N6-Acetyl-LL-2,6-diaminoheptanedioate <=> LL-2,6-Diaminoheptanedioate + Acetate | cytosol | 3.5.1.47 | - | -

Genes: WP_022249920.1, AC6I4R_RS13530